filtered-Reactions.tbl (DriesClose/Validation-PaRMMoSaHN): sucrose degradation V (sucrose alpha-glucosidase)
Organism: an organism or community that the file does not name
7 reactions and 4 genes.

1. sucrose glucohydrolase, EC 3.2.1.26, 3.2.1.48
   H2O + Sucrose → D-Glucose + D-Fructose  (cytosol)
   Genes: MAHDIM_03940 or MAHDIM_04270

2. D-fructose-1,6-bisphosphate D-glyceraldehyde-3-phosphate-lyase (glycerone-phosphate-forming), EC 4.1.2.13, 4.1.2.7
   D-fructose-1,6-bisphosphate ⇌ Glycerone-phosphate + Glyceraldehyde3-phosphate  (cytosol)
   Genes: MAHDIM_11065

3. D-glyceraldehyde-3-phosphate aldose-ketose-isomerase, EC 5.3.1.1
   Glyceraldehyde3-phosphate ⇌ Glycerone-phosphate  (cytosol)
   Genes: MAHDIM_06465

4. Sedoheptulose 1,7-bisphosphate D-glyceraldehyde-3-phosphate-lyase, EC 4.1.2.13, 4.1.2.7
   Sedoheptulose 1,7-bisphosphate ⇌ Glycerone-phosphate + D-Erythrose4-phosphate  (cytosol)
   Genes: MAHDIM_11065

5. D-Fructose 1-phosphate D-glyceraldehyde-3-phosphate-lyase, EC 4.1.2.13, 4.1.2.7
   D-fructose-1-phosphate ⇌ Glycerone-phosphate + D-Glyceraldehyde  (cytosol)
   Genes: MAHDIM_11065

6. beta-D-fructose-1,6-bisphosphate D-glyceraldehyde-3-phosphate-lyase (glycerone-phosphate-forming), EC 4.1.2.13, 4.1.2.7
   1,6-di-O-phosphonato-beta-D-fructofuranose ⇌ Glycerone-phosphate + Glyceraldehyde3-phosphate  (cytosol)
   Genes: MAHDIM_11065

7. sucrose alpha-glucohydrolase, EC 3.2.1.26, 3.2.1.48
   H2O + Sucrose → ALPHA-D-GLUCOSE + FRUCTOSE  (cytosol)
   Genes: MAHDIM_03940